Reactions with no subsystem in an organism or community that the file does not name (part 3 of 3)
Subsystem of Pseudomonas_SEED_model (gregmedlock/psy_recon), a genome-scale metabolic model of an organism or community that the file does not name. It holds 534 reactions.

- L-Serine + CDP-1,2-ditetradec-7-enoylglycerol => CMP + 2 H+ + phosphatidylserine ditetradec-7-enoyl in the cytosol_0. Phosphatidylserine syntase (n-C14:1) (EC 2.7.8.8), no gene assigned.
- 2 H+ + phosphatidylserine ditetradec-7-enoyl <=> CO2 + phosphatidylethanolamine ditetradec-7-enoyl in the cytosol_0. Phosphatidylserine decarboxylase (n-C14:1) (EC 4.1.1.65), no gene assigned.
- ATP + Formate + Dihydrofolate <=> ADP + Phosphate + 10-Formyldihydrofolate in the cytosol_0. Formate:dihydrofolate ligase (ADP-forming) (EC 6.3.4.17), no gene assigned.
- H2S2O3 + O-Acetyl-L-serine + trdrd => Acetate + H+ + Sulfite + L-Cysteine + trdox in the cytosol_0. O3 acetyl L serine thiosulfate 2 amino 2 carboxyethyltransferase reducing L cysteine forming (EC 2.5.1.47, 2.5.1.49), no gene assigned.
- O2 + FMNH2 + Sulfoacetate => H2O + Glyoxalate + FMN + H+ + Sulfite in the cytosol_0. FMNH2-dependent monooxygenase (sulfoacetate), no gene assigned.
- 1-(4-Hydroxyphenyl)-2-(methylamino)ethanol <=> Methanamine + 4-Hydroxyphenylacetaldehyde in the cytosol_0. 1-(4-Hydroxyphenyl)-2-(methylamino)ethanol hydro-lyase (EC 4.2.1.88), no gene assigned.
- H2O + N-Methylhexanamide <=> Methanamine + Hexanoate in the cytosol_0. N-Methylhexanamide amidohydrolase (EC 3.5.1.39), no gene assigned.
- NAD + (R)-Mandelate <=> NADH + H+ + Benzoylformate in the cytosol_0. rxn02687 (EC 1.1.1.379, 1.2.1.-), no gene assigned.
- NADH + 2 H+ + Riboflavin <=> NAD + Reduced riboflavin in the cytosol_0. reduced riboflavin NAD plus oxidoreductase (EC 1.5.1.30, 1.5.1.41), no gene assigned.
- NAD + TTP <=> NADP + H+ + dTDP in the cytosol_0. NAD kinase (dTTP) (EC 2.7.1.23), no gene assigned.
- H2O + gly-pro-L => Glycine + L-Proline in the cytosol_0. methionyl aminopeptidase, no gene assigned.
- ATP + CoA + fa4 => PPi + AMP + fa4coa in the cytosol_0. FACOAL150(anteiso) (EC 6.2.1.3), no gene assigned.
- Citramalyl-CoA <=> H2O + Itaconyl-CoA in the cytosol_0. Citramalyl-CoA hydro-lyase (EC 4.2.1.56), no gene assigned.
- ATP + 1,2-Diisopentadecanoyl-sn-glycerol <=> ADP + 1,2-diisopentadecanoyl-sn-glycerol 3-phosphate in the cytosol_0. isopentadecanoyl-Diacylglycerol kinase (EC 2.7.1.107), no gene assigned.
- CTP + 1,2-diisopentadecanoyl-sn-glycerol 3-phosphate <=> PPi + H+ + CDP-1,2-diisopentadecanoylglycerol in the cytosol_0. isopentadecanoyl-phosphatidate cytidylyltransferase (EC 2.7.7.41), no gene assigned.
- L-Serine + CDP-1,2-diisopentadecanoylglycerol => CMP + 2 H+ + Diisopentadecanoylphosphatidylserine in the cytosol_0. isopentadecanoyl-CDPdiacylglycerol-serine O-phosphatidyltransferase (EC 2.7.8.8), no gene assigned.
- 2 H+ + Diisopentadecanoylphosphatidylserine <=> CO2 + Diisopentadecanoylphosphatidylethanolamine in the cytosol_0. isopentadecanoyl-phosphatidylserine decarboxylase (EC 4.1.1.65), no gene assigned.
- H2O + H+ + Biuret <=> CO2 + NH3 + Urea in the cytosol_0. Biuret amidohydrolase (EC 3.5.1.84), no gene assigned.
- D-Ribose <=> D-Ribulose in the cytosol_0. D ribose aldose ketose isomerase (EC 5.3.1.20), no gene assigned.
- ATP + 1,2-Diacyl-sn-glycerol dioctadec-11-enoyl <=> ADP + 1,2-dioctadec-11-enoyl-sn-glycerol 3-phosphate in the cytosol_0. diacylglycerol kinase (n-C18:1) (EC 2.7.1.107), no gene assigned.
- CTP + 1,2-dioctadec-11-enoyl-sn-glycerol 3-phosphate <=> PPi + H+ + CDP-1,2-dioctadec-11-enoylglycerol in the cytosol_0. CDP-diacylglycerol synthetase (n-C18:1) (EC 2.7.7.41), no gene assigned.
- L-Serine + CDP-1,2-dioctadec-11-enoylglycerol => CMP + 2 H+ + phosphatidylserine dioctadec-11-enoyl in the cytosol_0. Phosphatidylserine syntase (n-C18:1) (EC 2.7.8.8), no gene assigned.
- 2 H+ + phosphatidylserine dioctadec-11-enoyl <=> CO2 + phosphatidylethanolamine dioctadec-11-enoyl in the cytosol_0. Phosphatidylserine decarboxylase (n-C18:1) (EC 4.1.1.65), no gene assigned.
- ATP + 1,2-Diacyl-sn-glycerol dihexadecanoyl <=> ADP + 1,2-dihexadecanoyl-sn-glycerol 3-phosphate in the cytosol_0. diacylglycerol kinase (n-C16:0) (EC 2.7.1.107), no gene assigned.
- CTP + 1,2-dihexadecanoyl-sn-glycerol 3-phosphate <=> PPi + H+ + CDP-1,2-dihexadecanoylglycerol in the cytosol_0. CDP-diacylglycerol synthetase (n-C16:0) (EC 2.7.7.41), no gene assigned.
- L-Serine + CDP-1,2-dihexadecanoylglycerol => CMP + 2 H+ + phosphatidylserine dihexadecanoyl in the cytosol_0. Phosphatidylserine syntase (n-C16:0) (EC 2.7.8.8), no gene assigned.
- 2 H+ + phosphatidylserine dihexadecanoyl <=> CO2 + phosphatidylethanolamine dihexadecanoyl in the cytosol_0. Phosphatidylserine decarboxylase (n-C16:0) (EC 4.1.1.65), no gene assigned.
- O2 + FMNH2 + hexanesulfonate => H2O + FMN + H+ + Sulfite + hexanal in the cytosol_0. FMN-dependent monooxygenase (hexanesulfonate), no gene assigned.
- NADH + H+ + 14-methyl-trans-pentadec-2-enoyl-ACP => NAD + 14-methyl-pentadecanoyl-ACP in the cytosol_0. 14-methyl-trans-pentadec-2-enoyl-ACP:NAD+ oxidoreductase (A-specific) (EC 1.3.1.0), no gene assigned.
- ATP + NH3 + Undecaprenyl-diphospho-N-acetylmuramoyl-(N-acetylglucosamine)-L-alanyl-D-glutamyl-L-lysyl-D-alanyl-D-alanine => ADP + Phosphate + H+ + Undecaprenyl-diphospho-N-acetylmuramoyl-(N-acetylglucosamine)-L-alanyl-D-glutaminyl-L-lysyl-D-alanyl-D-alanine in the cytosol_0. Undecaprenyl-diphospho-N-acetylmuramoyl-(N-acetylglucosamine)- (EC 6.3.1.2), no gene assigned.
- NADH + H+ + 10-methyl-trans-undec-2-enoyl-ACP => NAD + 10-methyl-undecanoyl-ACP in the cytosol_0. 10-methyl-trans-undec-2-enoyl-ACP:NAD+ oxidoreductase (A-specific) (EC 1.3.1.0), no gene assigned.
- NADH + H+ + 6-methyl-trans-hept-2-enoyl-ACP => NAD + 6-methyl-heptanoyl-ACP in the cytosol_0. 6-methyl-trans-hept-2-enoyl-ACP:NAD+ oxidoreductase (A-specific) (EC 1.3.1.0), no gene assigned.
- H+ + dATP + GMP <=> GDP + dADP in the cytosol_0. guanylate kinase (GMP:dATP), no gene assigned.
- NAD + 5beta-Cholestane-3alpha,7alpha,26-triol <=> NADH + H+ + 3alpha,7alpha-Dihydroxy-5beta-cholestan-26-al in the cytosol_0. rxn03282 (EC 1.1.1.1), no gene assigned.
- ADP + Phosphate + 3-Hydroxypropanoyl-CoA <=> ATP + CoA + H+ + Hydracrylic acid in the cytosol_0. rxn02260 (EC 3.1.2.4, 6.2.1.-), no gene assigned.
- alpha-D-Hexose 1-phosphate <=> alpha-D-Hexose 6-phosphate in the cytosol_0. alpha-D-Hexose 1-phosphate 1,6-phosphomutase (EC 5.4.2.2), no gene assigned.
- H2O + Ala-Leu => L-Alanine + L-Leucine in the cytosol_0. aminopeptidase (EC 3.4.13.18), no gene assigned.
- Styrene oxide <=> alpha-Tolualdehyde in the cytosol_0. Styrene-oxide isomerase (EC 5.3.99.7), no gene assigned.
- H2O + 3',5'-Cyclic nucleotide <=> Nucleoside 5'-phosphate in the cytosol_0. 3',5'-Cyclic-nucleotide 5'-nucleotidohydrolase (EC 3.1.4.17), no gene assigned.
- Quinate + Feruloyl-CoA <=> CoA + O-Feruloylquinate in the cytosol_0. Feruloyl-CoA:quinate O-(hydroxycinnamoyl)transferase (EC 2.3.1.99), no gene assigned.
- NAD + Secondary alcohol <=> NADH + H+ + Ketone in the cytosol_0. Secondary_alcohol:NAD+ oxidoreductase (EC 1.1.1.1), no gene assigned.
- ATP + CoA + fa12 => PPi + AMP + fa12coa in the cytosol_0. FACOAL170(anteiso) (EC 6.2.1.3), no gene assigned.
- ATP + Anthranilate <=> PPi + H+ + N-Adenylylanthranilate in the cytosol_0. ATP:anthranilate N-adenylyltransferase (EC 2.7.7.55), no gene assigned.
- H2O + GM2 <=> Neu5Ac + GA2 in the cytosol_0. rxn06752 (EC 3.2.1.18), no gene assigned.
- Neu5Ac + LacCer <=> H2O + GM3 in the cytosol_0. rxn06394 (EC 3.2.1.18), no gene assigned.
- H2O + GT1b <=> Neu5Ac + GD1b in the cytosol_0. rxn03467 (EC 3.2.1.18), no gene assigned.
- Neu5Ac + GM1 <=> H2O + GD1a in the cytosol_0. rxn06760 (EC 3.2.1.18), no gene assigned.
- CMP-N-acetylneuraminate + GD1a <=> CMP + H+ + GT1b in the cytosol_0. rxn03185 (EC 2.4.99.8), no gene assigned.
- CMP-N-acetylneuraminate + GM1 <=> CMP + H+ + GD1b in the cytosol_0. rxn06759 (EC 2.4.99.8), no gene assigned.
- ATP + 1,2-Diisohexadecanoyl-sn-glycerol <=> ADP + 1,2-diisohexadecanoyl-sn-glycerol 3-phosphate in the cytosol_0. isohexadecanoyl-Diacylglycerol kinase (EC 2.7.1.107), no gene assigned.
- CTP + 1,2-diisohexadecanoyl-sn-glycerol 3-phosphate <=> PPi + H+ + CDP-1,2-diisohexadecanoylglycerol in the cytosol_0. isohexadecanoyl-phosphatidate cytidylyltransferase (EC 2.7.7.41), no gene assigned.
- L-Serine + CDP-1,2-diisohexadecanoylglycerol => CMP + 2 H+ + Diisohexadecanoylphosphatidylserine in the cytosol_0. isohexadecanoyl-CDPdiacylglycerol-serine O-phosphatidyltransferase (EC 2.7.8.8), no gene assigned.
- 2 H+ + Diisohexadecanoylphosphatidylserine <=> CO2 + Diisohexadecanoylphosphatidylethanolamine in the cytosol_0. isohexadecanoyl-phosphatidylserine decarboxylase (EC 4.1.1.65), no gene assigned.
- H2O + 2-Acyl-sn-glycero-3-phosphoglycerol tetradec-7-enoyl => H+ + Glycerophosphoglycerol + tetradecenoate in the cytosol_0. Lysophospholipase L2 (2-acylglycerophosphoglycerol, n-C14:1) (EC 3.1.1.5), no gene assigned.
- H2O [cytosol_0] + ATP [cytosol_0] + 2 Citrate [extracellular_0] + fe3 [extracellular_0] => ADP [cytosol_0] + Phosphate [cytosol_0] + H+ [cytosol_0] + 2 Citrate [cytosol_0] + fe3 [cytosol_0]. iron (III) dicitrate transport via ABC system, no gene assigned.
- Citrate <=> Isocitrate in the cytosol_0. citrate hydroxymutase (EC 4.2.1.3), no gene assigned.
- H2O + Adenosine 3-5-bisphosphate => Phosphate + AMP in the cytosol_0. Adenosine 3 5 bisphosphate 3 phosphohydrolase (EC 3.1.3.7), no gene assigned.
- O2 + FMNH2 + butanesulfonate => H2O + FMN + H+ + Sulfite + Butanal in the cytosol_0. FMNH2-dependent monooxygenase (butanesulfonate) (EC 1.14.14.5), no gene assigned.
- UDP-glucosamine <=> UDP-galactosamine in the cytosol_0. UDPglucosamine 4-epimerase (EC 5.1.3.16), no gene assigned.
- H2O + NAD + 2-Oxoaldehyde <=> NADH + 2 H+ + 2-Oxo acid in the cytosol_0. 2-Oxoaldehyde:NAD+ 2-oxidoreductase (EC 1.2.1.23), no gene assigned.
- ATP + Phycite <=> ADP + D-Erythritol 4-phosphate in the cytosol_0. ATP:erythritol 4-phosphotransferase (EC 2.7.1.27), no gene assigned.
- H2O + 5-Hydroxyisourate => CO2 + H+ + (R)-Allantoin in the cytosol_0. rxn04132, no gene assigned.
- ATP + Viomycin <=> ADP + H+ + O-Phosphoviomycin in the cytosol_0. ATP:viomycin O-phosphotransferase (EC 2.7.1.103), no gene assigned.
- ATP + 1,2-Dianteisopentadecanoyl-sn-glycerol <=> ADP + 1,2-dianteisopentadecanoyl-sn-glycerol 3-phosphate in the cytosol_0. anteisopentadecanoyl-Diacylglycerol kinase (EC 2.7.1.107), no gene assigned.
- CTP + 1,2-dianteisopentadecanoyl-sn-glycerol 3-phosphate <=> PPi + H+ + CDP-1,2-dianteisopentadecanoylglycerol in the cytosol_0. anteisopentadecanoyl-phosphatidate cytidylyltransferase (EC 2.7.7.41), no gene assigned.
- L-Serine + CDP-1,2-dianteisopentadecanoylglycerol => CMP + 2 H+ + Dianteisopentadecanoylphosphatidylserine in the cytosol_0. anteisopentadecanoyl-CDPdiacylglycerol-serine O-phosphatidyltransferase (EC 2.7.8.8), no gene assigned.
- 2 H+ + Dianteisopentadecanoylphosphatidylserine <=> CO2 + Dianteisopentadecanoylphosphatidylethanolamine in the cytosol_0. anteisopentadecanoyl-phosphatidylserine decarboxylase (EC 4.1.1.65), no gene assigned.
- H2O + Se-Adenosylselenohomocysteine <=> Adenosine + Selenohomocysteine in the cytosol_0. Se-Adenosylselenohomocysteine hydrolase (EC 3.3.1.1), no gene assigned.
- L-Serine + Selenohomocysteine <=> H2O + Selenocystathionine in the cytosol_0. L-Serine hydro-lyase (adding homocysteine) (EC 4.2.1.22), no gene assigned.
- D-mannose-6-phosphate <=> D-fructose-6-phosphate in the cytosol_0. D mannose 6 phosphate aldose ketose isomerase (EC 5.3.1.8), no gene assigned.
- ADP + D-fructose-6-phosphate <=> AMP + 2 H+ + D-fructose-1,6-bisphosphate in the cytosol_0. ADP:D-fructose-6-phosphate 1-phosphotransferase (EC 2.7.1.146), no gene assigned.
- ATP + D-Fructose <=> ADP + H+ + D-fructose-6-phosphate in the cytosol_0. ATP:D-fructose 6-phosphotransferase (EC 2.7.1.1, 2.7.1.4), no gene assigned.
- D-glucose-6-phosphate <=> D-fructose-6-phosphate in the cytosol_0. D glucose 6 phosphate aldose ketose isomerase (EC 5.3.1.9), no gene assigned.
- H2O + D-Fructose 2,6-bisphosphate <=> Phosphate + 2 H+ + D-fructose-6-phosphate in the cytosol_0. beta D fructose 2 6 bisphosphate 2 phosphohydrolase (EC 3.1.3.46), no gene assigned.
- H2O + 2-Acyl-sn-glycero-3-phosphoethanolamine tetradec-7-enoyl => H+ + Glycerophosphoethanolamine + tetradecenoate in the cytosol_0. Lysophospholipase L2 (2-acylglycerophosphoethanolamine, n-C14:1) (EC 3.1.1.5), no gene assigned.
- NAD + Diphthamide <=> H+ + Nicotinamide + EF-2 N-(ADP-D-ribosyl)diphthamide in the cytosol_0. NAD+:peptide-diphthamide N-(ADP-D-ribosyl)transferase (EC 2.4.2.36), no gene assigned.
- Protein L-cysteine + DNA containing 6-O-methylguanine <=> Protein S-methyl-L-cysteine + DNA containing guanine in the cytosol_0. DNA-6-O-methylguanine:protein-L-cysteine S-methyltransferase (EC 2.1.1.63), no gene assigned.
- ATP + Protein histidine <=> ADP + H+ + Protein N-pros-phosphohistidine in the cytosol_0. ATP:protein-L-histidine N(pi)-phosphotransferase (EC 2.7.13.1), no gene assigned.
- ATP + CoA + fa1 => PPi + AMP + fa1coa in the cytosol_0. FACOAL140(ISO) (EC 6.2.1.3), no gene assigned.
- 2 DMAPP + Aspulvinone E <=> 2 PPi + 2 H+ + Aspulvinone H in the cytosol_0. Dimethylallyl-diphosphate:aspulvinone-E dimethylallyltransferase (EC 2.5.1.35), no gene assigned.
- CMP-N-acetylneuraminate + GM2 <=> CMP + H+ + GD2 in the cytosol_0. rxn06750 (EC 2.4.99.8), no gene assigned.
- H2O + alpha-Methyl-D-glucoside <=> D-Glucose + Methanol in the cytosol_0. beta-glucosidase (methyl-alpha-D-glucoside) (EC 3.2.1.21), no gene assigned.
- 2 H+ + 2 Glucose-1-phosphate <=> D-Glucose + D-glucose-1,6-biphosphate in the cytosol_0. D-Glucose-1-phosphate:D-glucose-1-phosphate 6-phosphotransferase (EC 2.7.1.41), no gene assigned.
- D-Glucose <=> D-Fructose in the cytosol_0. D glucose aldose ketose isomerase (EC 5.3.1.5), no gene assigned.
- H2O + beta-Methylglucoside <=> D-Glucose + Methanol in the cytosol_0. beta-glucosidase (EC 3.2.1.21), no gene assigned.
- Maltose + Maltohexaose <=> D-Glucose + Maltoheptaose in the cytosol_0. Amylomaltase (maltohexaose) (EC 2.4.1.25), no gene assigned.
- H+ + Malonate => CO2 + Acetate in the cytosol_0. malonate carboxy lyase biotin independentbiotin dependent (EC 4.1.1.88, 4.1.1.89), no gene assigned.
- O2 + FMNH2 + ethanesulfonate => H2O + FMN + H+ + Acetaldehyde + Sulfite in the cytosol_0. FMNH2-dependent monooxygenase (ethanesulfonate), no gene assigned.
- NADH + H+ + 4-methyl-trans-pent-2-enoyl-ACP => NAD + 4-methyl-pentanoyl-ACP in the cytosol_0. 4-methyl-trans-pent-2-enoyl-ACP:NAD+ oxidoreductase (A-specific) (EC 1.3.1.0), no gene assigned.
- NADH + H+ + 12-methyl-trans-tridec-2-enoyl-ACP => NAD + 12-methyl-tridecanoyl-ACP in the cytosol_0. 12-methyl-trans-tridec-2-enoyl-ACP:NAD+ oxidoreductase (A-specific) (EC 1.3.1.0), no gene assigned.
- Protein serine <=> [Protein]-D-serine in the cytosol_0. [Protein]-L-serine epimerase (EC 5.1.1.16), no gene assigned.
- ATP + CoA + fa11 => PPi + AMP + fa11coa in the cytosol_0. FACOAL170(ISO) (EC 6.2.1.3), no gene assigned.
- ATP + DPG <=> ADP + Phosphate + H+ + cDPG in the cytosol_0. cyclic 2,3-diphosphoglycerate synthase (EC 4.6.1.-), no gene assigned.
- H2O + 6-Hydroxycyclohex-1-enecarbonyl-CoA <=> 2,6-Dihydroxycyclohexane-1-carboxyl-CoA in the cytosol_0. rxn03881 (EC 4.2.1.-), no gene assigned.
- CMP-N-acetylneuraminate + alpha-N-Acetylneuraminyl-2,3-beta-D-galactosyl-R <=> CMP + H+ + alpha-N-Acetylneuraminyl-2,8-alpha-N-acetylneuraminyl-2,3-beta-D- galactosyl-R in the cytosol_0. CMP N acetylneuraminate alpha N acetylneuraminyl 2 3 beta D galactoside alpha 2 8 N acetylneuraminyltransferase (EC 2.4.99.8), no gene assigned.
- H2O + H+ + L-2-Lysophosphatidylethanolamine => Glycerophosphoethanolamine + ocdca in the cytosol_0. Lysophospholipase L1 (2-acylglycerophosphoethanolamine, n-C18:0) (periplasm) (EC 3.1.1.5), no gene assigned.
- Acetyl-CoA + Chloramphenicol <=> CoA + Chloramphenicol 3-acetate in the cytosol_0. Acetyl-CoA:chloramphenicol O3-acetyltransferase (EC 2.3.1.28), no gene assigned.
- H2O + S-Methyl-3-phospho-1-thio-D-glycerate <=> Phosphate + H+ + S-Methyl-1-thio-D-glycerate in the cytosol_0. S-Methyl-3-phospho-1-thio-D-glycerate phosphohydrolase (EC 3.1.3.14), no gene assigned.
- 3-Lysolecithin <=> 2-Lysolecithin in the cytosol_0. Lysolecithin 2,3-acylmutase (EC 5.4.1.1), no gene assigned.
- ATP + CoA + fa3 => PPi + AMP + fa3coa in the cytosol_0. FACOAL150(ISO) (EC 6.2.1.3), no gene assigned.
- H2O + (9S,10S)-10-Hydroxy-9-(phosphonooxy)octadecanoate <=> Phosphate + H+ + (9S,10S)-9,10-Dihydroxyoctadecanoate in the cytosol_0. (9S,10S)-10-hydroxy-9-(phosphonooxy)octadecanoate phosphohydrolase (EC 3.1.3.76), no gene assigned.
- NAD + Dihydrolipoamide <=> NADH + H+ + Lipoamide in the cytosol_0. Dihydrolipoamide:NAD+ oxidoreductase (EC 1.8.1.4), no gene assigned.
- 2-Oxoglutarate + H+ + Lipoamide <=> CO2 + S-Succinyldihydrolipoamide in the cytosol_0. 2 oxoglutarate dihydrolipoyllysine residue succinyltransferase lipoyllysine 2 oxidoreductase decarboxylating acceptor succinylating (EC 1.2.4.2), no gene assigned.
- UDP-galactose + D-Galactosyl-1,4-beta-D-glucosyl-R <=> UDP + D-Galactosyl-1,3-beta-D-galactosyl-1,4-beta-D-glucosyl-R in the cytosol_0. UDPgalactose D galactosyl 1 4 beta D glucosyl R beta 1 3 galactosyltransferase (EC 2.4.1.179), no gene assigned.
- H2O + 2-tetradec-7-enoyl-sn-glycerol 3-phosphate => 2 H+ + Glycerol-3-phosphate + tetradecenoate in the cytosol_0. Lysophospholipase L2 (2-acylglycerophosphotidate, n-C14:1) (EC 3.1.1.5), no gene assigned.
- ATP + 1,2-Diacyl-sn-glycerol didodecanoyl <=> ADP + 1,2-didodecanoyl-sn-glycerol 3-phosphate in the cytosol_0. diacylglycerol kinase (n-C12:0) (EC 2.7.1.107), no gene assigned.
- CTP + 1,2-didodecanoyl-sn-glycerol 3-phosphate <=> PPi + H+ + CDP-1,2-didodecanoylglycerol in the cytosol_0. CDP-diacylglycerol synthetase (n-C12:0) (EC 2.7.7.41), no gene assigned.
- L-Serine + CDP-1,2-didodecanoylglycerol => CMP + 2 H+ + phosphatidylserine didodecanoyl in the cytosol_0. Phosphatidylserine syntase (n-C12:0) (EC 2.7.8.8), no gene assigned.
- 2 H+ + phosphatidylserine didodecanoyl <=> CO2 + phosphatidylethanolamine didodecanoyl in the cytosol_0. Phosphatidylserine decarboxylase (n-C12:0) (EC 4.1.1.65), no gene assigned.
- O2 + FMNH2 + Isethionate => H2O + FMN + H+ + Sulfite + Glycolaldehyde in the cytosol_0. FMNH2-dependent monooxygenase (EC 1.14.14.5), no gene assigned.
- NADH + H+ + 8-methyl-trans-non-2-enoyl-ACP => NAD + 8-methyl-nonanoyl-ACP in the cytosol_0. 8-methyl-trans-non-2-enoyl-ACP:NAD+ oxidoreductase (A-specific) (EC 1.3.1.0), no gene assigned.
- ATP + NH3 + Undecaprenyl-diphospho-N-acetylmuramoyl--N-acetylglucosamine-L-ala-D-glu-meso-2-6-diaminopimeloyl-D-ala-D-ala => ADP + Phosphate + H+ + Undecaprenyl-diphospho-N-acetylmuramoyl-(N-acetylglucosamine)-L-alanyl-D-glutaminyl-meso-2,6-diaminopimeloyl-D-alanyl-D-alanine in the cytosol_0. Undecaprenyl-diphospho-N-acetylmuramoyl-(N-acetylglucosamine)- (EC 6.3.1.2), no gene assigned.
- H2O + DKDI => H+ + DKH in the cytosol_0. rxn03931 (EC 3.7.1.-), no gene assigned.
- ATP + DKH <=> ADP + H+ + DKHP in the cytosol_0. ATP:5-dehydro-2-deoxy-D-gluconate 6-phosphotransferase, no gene assigned.
- AMP + Triphosphate <=> ADP + PPi in the cytosol_0. adenylate kinase (Inorganic triphosphate), no gene assigned.
- H2O + 5-Hydroxyisourate => CO2 + H+ + Allantoin in the cytosol_0. rxn04133, no gene assigned.
- H2O + 2-Aminobut-2-enoate <=> NH3 + 2-Oxobutyrate in the cytosol_0. 2-Aminobut-2-enoate aminohydrolase (spontaneous) (EC 4.4.1.1, 4.4.1.11, 4.4.1.2), no gene assigned.
- 2-Oxobutyrate + 2-Hydroxyethyl-ThPP <=> TPP + 2-Aceto-2-hydroxybutanoate in the cytosol_0. (S)-2-Aceto-2-hydroxybutanoate pyruvate-lyase (carboxylating) (EC 2.2.1.6), no gene assigned.
- TPP + ALCTT <=> Pyruvate + 2-Hydroxyethyl-ThPP in the cytosol_0. 2-Acetolactate pyruvate-lyase (carboxylating) (EC 2.2.1.6), no gene assigned.
- Pyruvate + SHCHC => Isochorismate + 4-Oxobutanoate in the cytosol_0. 2-succinyl-6-hydroxy-2,4-cyclohexadiene-1-carboxylate synthase, no gene assigned.
- H2O + Acetamide => NH3 + Acetate in the cytosol_0. Acetamide amidohydrolase (EC 3.5.1.4), no gene assigned.
- H2O2 + trdrd => 2 H2O + trdox in the cytosol_0. hydrogen peroxide reductase (thioredoxin) (EC 1.11.1.-), no gene assigned.
- ATP + D-Arabinose <=> ADP + H+ + D-Arabinose5-phosphate in the cytosol_0. ATP:D-arabinose 5-phosphotransferase (EC 2.7.1.54), no gene assigned.
- NADP + Protein dithiol <=> NADPH + H+ + Protein disulfide in the cytosol_0. protein dithiol NADP plus oxidoreductase (EC 1.8.1.8), no gene assigned.
- NADP + H+ + Reducedferredoxin <=> NADPH + Oxidizedferredoxin in the cytosol_0. Ferredoxin:NADP+ oxidoreductase (EC 1.18.1.2), no gene assigned.
- NADH + H+ + trans-Octodec-2-enoyl-ACP => NAD + Octodecanoyl-ACP in the cytosol_0. trans-Octodec-2-enoyl-ACP:NAD+ oxidoreductase (A-specific) (EC 1.3.1.0), no gene assigned.
- ATP + 1,2-Diisotetradecanoyl-sn-glycerol <=> ADP + 1,2-diisotetradecanoyl-sn-glycerol 3-phosphate in the cytosol_0. isotetradecanoyl-Diacylglycerol kinase (EC 2.7.1.107), no gene assigned.
- CTP + 1,2-diisotetradecanoyl-sn-glycerol 3-phosphate <=> PPi + H+ + CDP-1,2-diisotetradecanoylglycerol in the cytosol_0. isotetradecanoyl-phosphatidate cytidylyltransferase (EC 2.7.7.41), no gene assigned.
- L-Serine + CDP-1,2-diisotetradecanoylglycerol => CMP + 2 H+ + Diisotetradecanoylphosphatidylserine in the cytosol_0. isotetradecanoyl-CDPdiacylglycerol-serine O-phosphatidyltransferase (EC 2.7.8.8), no gene assigned.
- 2 H+ + Diisotetradecanoylphosphatidylserine <=> CO2 + Diisotetradecanoylphosphatidylethanolamine in the cytosol_0. isotetradecanoyl-phosphatidylserine decarboxylase (EC 4.1.1.65), no gene assigned.
- H2O + Valeramide <=> NH3 + Valerate in the cytosol_0. Pentanamide amidohydrolase (EC 3.5.1.50), no gene assigned.
- S-Alkyl-L-cysteine S-oxide <=> Dehydroalanine + Alkyl sulfenate in the cytosol_0. S-Alkyl-L-cysteine S-oxide alkyl-sulfenate-lyase (EC 4.4.1.4), no gene assigned.
- H2O + 3-Hydroxyisobutyryl-CoA <=> CoA + 2 H+ + 3-Hydroxyisobutyrate in the cytosol_0. 3-Hydroxy-2-methylpropanoyl-CoA hydrolase (EC 3.1.2.4), no gene assigned.
- NAD + 3-Hydroxyisobutyrate <=> NADH + H+ + 3-Oxo-2-methylpropanoate in the cytosol_0. 3-Hydroxy-2-methylpropanoate:NAD+ oxidoreductase (EC 1.1.1.31), no gene assigned.
- NAD + CoA + 3-Oxo-2-methylpropanoate <=> NADH + CO2 + Propionyl-CoA in the cytosol_0. 2-Methyl-3-oxopropanoate:NAD+ oxidoreductase (CoA-propanoylating) (EC 1.2.1.27), no gene assigned.
- ATP + 1,2-Diacyl-sn-glycerol ditetradecanoyl <=> ADP + 1,2-ditetradecanoyl-sn-glycerol 3-phosphate in the cytosol_0. diacylglycerol kinase (n-C14:0) (EC 2.7.1.107), no gene assigned.
- CTP + 1,2-ditetradecanoyl-sn-glycerol 3-phosphate <=> PPi + H+ + CDP-1,2-ditetradecanoylglycerol in the cytosol_0. CDP-diacylglycerol synthetase (n-C14:0) (EC 2.7.7.41), no gene assigned.
- L-Serine + CDP-1,2-ditetradecanoylglycerol => CMP + 2 H+ + phosphatidylserine ditetradecanoyl in the cytosol_0. Phosphatidylserine syntase (n-C14:0) (EC 2.7.8.8), no gene assigned.
- 2 H+ + phosphatidylserine ditetradecanoyl <=> CO2 + phosphatidylethanolamine ditetradecanoyl in the cytosol_0. Phosphatidylserine decarboxylase (n-C14:0) (EC 4.1.1.65), no gene assigned.
- 2-Dehydropantoate <=> Formaldehyde + 3-Methyl-2-oxobutanoate in the cytosol_0. 2 dehydropantoate formaldehyde lyase 3 methyl 2 oxobutanoate forming (EC 2.1.2.11, 4.1.2.12), no gene assigned.
- NAD + Formaldehyde + Mycothiol <=> NADH + H+ + S-Formylmycothiol in the cytosol_0. formaldehyde:NAD+ oxidoreductase (mycothiol-formylating) (EC 1.2.1.-, 1.2.1.66), no gene assigned.
- NAD + 4-(Phosphonooxy)-threonine <=> NADH + CO2 + 3-Amino-2-oxopropyl phosphate in the cytosol_0. 4-(phosphonooxy)threonine:NAD oxidoreductase (EC 1.1.1.262), no gene assigned.
- ATP + 1,2-Diacyl-sn-glycerol dihexadec-9-enoyl <=> ADP + 1,2-dihexadec-9-enoyl-sn-glycerol 3-phosphate in the cytosol_0. diacylglycerol kinase (n-C16:1) (EC 2.7.1.107), no gene assigned.
- CTP + 1,2-dihexadec-9-enoyl-sn-glycerol 3-phosphate <=> PPi + H+ + CDP-1,2-dihexadec-9-enoylglycerol in the cytosol_0. CDP-diacylglycerol synthetase (n-C16:1) (EC 2.7.7.41), no gene assigned.
- L-Serine + CDP-1,2-dihexadec-9-enoylglycerol => CMP + 2 H+ + phosphatidylserine dihexadec-9-enoyl in the cytosol_0. Phosphatidylserine syntase (n-C16:1) (EC 2.7.8.8), no gene assigned.
- 2 H+ + phosphatidylserine dihexadec-9-enoyl <=> CO2 + phosphatidylethanolamine dihexadec-9enoyl in the cytosol_0. Phosphatidylserine decarboxylase (n-C16:1) (EC 4.1.1.65), no gene assigned.
- 2 2-Octaprenylphenol + O2 => 2 2-Octaprenyl-6-hydroxyphenol in the cytosol_0. 2-octaprenylphenol hydroxylase, no gene assigned.
- H+ + 2-C-methyl-D-erythritol2-4-cyclodiphosphate + NADH => H2O + NAD + 1-Hydroxy-2-methyl-2-butenyl 4-diphosphate in the cytosol_0. 2C methyl D erythritol 2 4 cyclodiphosphate dehydratase, no gene assigned.
- ATP + heptosyl-heptosyl-kdo2-lipidA => 4 H+ + ADP + phospho-heptosyl-heptosyl-kdo2-lipidA in the cytosol_0. LPS heptose kinase I (LPS core synthesis), no gene assigned.
- phospho-heptosyl-heptosyl-kdo2-lipidA + ADP-L-glycero-D-manno-heptose => heptosyl-phospho-heptosyl-heptosyl-kdo2-lipidA + ADP in the cytosol_0. heptosyltransferase III (LPS core synthesis), no gene assigned.
- heptosyl-phospho-heptosyl-heptosyl-kdo2-lipidA + ATP => phospho-heptosyl-phospho-heptosyl-heptosyl-kdo2-lipidA + ADP + H+ in the cytosol_0. LPS heptose kinase II (LPS core synthesis), no gene assigned.
- CMP-KDO + phospho-heptosyl-phospho-heptosyl-heptosyl-kdo2-lipidA <=> CMP + H+ + kdo-phospho-heptosyl-phospho-heptosyl-heptosyl-kdo2-lipidA in the cytosol_0. 3-deoxy-D-manno-octulosonic acid transferase III (LPS core biosynthesis), no gene assigned.
- kdo-phospho-heptosyl-phospho-heptosyl-heptosyl-kdo2-lipidA + dTDP-rhamnose + 4 H+ => inner core oligosaccharide lipid A + dTDP in the cytosol_0. rhamnosyltransferase I (LPS core biosynthesis), no gene assigned.
- UDP-glucose + inner core oligosaccharide lipid A <=> UDP + 4 H+ + glucosyl-inner core oligosaccharide lipid A in the cytosol_0. glucosyltransferase I (LPS core synthesis), no gene assigned.
- UDP-glucose + glucosyl-inner core oligosaccharide lipid A => galactosyl-glucosyl-inner core oligosaccharide lipid A + UDP in the cytosol_0. galactosyltransferase I (LPS core synthesis), no gene assigned.
- UDP-glucose + galactosyl-glucosyl-inner core oligosaccharide lipid A => UDP + glucosyl-galactosyl-glucosyl-inner core oligosaccharide lipid A in the cytosol_0. glucosyltransferase II (LPS core synthesis), no gene assigned.
- UDP-glucose + glucosyl-galactosyl-glucosyl-inner core oligosaccharide lipid A => glucosyl-glucosyl-galactosyl-glucosyl-inner core oligosaccharide lipid A + UDP in the cytosol_0. glucosyltransferase III (LPS core synthesis), no gene assigned.
- glucosyl-glucosyl-galactosyl-glucosyl-inner core oligosaccharide lipid A + ADP-L-glycero-D-manno-heptose => core oligosaccharide lipid A + ADP in the cytosol_0. heptosyltransferase IV (LPS core synthesis), no gene assigned.
- O2 + 2-Octaprenyl-6-methoxyphenol => H2O + 2-Octaprenyl-6-methoxy-1,4-benzoquinone in the cytosol_0. 2-octaprenyl-6-methoxyphenol hydroxylase, no gene assigned.
- Malonyl-CoA + Anthranilate <=> CoA + N-Malonylanthranilate in the cytosol_0. Malonyl-CoA:anthranilate N-malonyltransferase (EC 2.3.1.113), no gene assigned.
- L-Serine + Homocysteine <=> H2O + Cystathionine in the cytosol_0. L-Serine hydro-lyase (adding homocysteine) (EC 4.2.1.22), no gene assigned.
- H2O + Cystathionine => NH3 + Pyruvate + Homocysteine in the cytosol_0. Cystathionine L-homocysteine-lyase (deaminating) (EC 4.4.1.8), no gene assigned.
- ATP + H2CO3 + Holo-[carboxylase] <=> ADP + Phosphate + H+ + Carboxybiotin-carboxyl-carrier protein in the cytosol_0. biotin-carboxyl-carrier-protein:carbon-dioxide ligase (ADP-forming) (EC 6.3.4.14), no gene assigned.
- Acetyl-CoA + Carboxybiotin-carboxyl-carrier protein => Malonyl-CoA + Holo-[carboxylase] in the cytosol_0. Acetyl-CoA:carbon-dioxide ligase (ADP-forming) (EC 6.4.1.2), no gene assigned.
- ADPglucose + glycogen(n-1) <=> ADP + Glycogen in the cytosol_0. glycogen synthase (ADPGlc) (EC 2.4.1.21), no gene assigned.
- Phosphate + Glycogen <=> Glucose-1-phosphate + glycogen(n-1) in the cytosol_0. 1 4 alpha glucan branching enzyme, no gene assigned.